One subsystem of nies144 (asaldivar93/haematococcus_lacustris), a genome-scale metabolic model of an organism or community that the file does not name: 22 reactions and 6 genes.

1. alpha-carotene hydroxylase (zeinoxanthin forming), EC 1.14.99
   alpha-Carotene + H+ + NADPH + O2 => H2O + NADP+ + Zeinoxanthin  (thylakoid)
   Genes: GFH16569.1 or GFH17396.1 or GFH17396.1 or GFH17396.1
   MetaNetX MNXR138172

2. zeinoxanthin hydroxylase, EC 1.14.99.45
   H+ + NADPH + O2 + Zeinoxanthin => H2O + Lutein + NADP+  (thylakoid)
   Genes: GFH16362.1
   MetaNetX MNXR138934

3. lutein hydroxylase
   H+ + Lutein + NADPH + O2 <=> H2O + Loroxanthin + NADP+  (thylakoid)
   MetaNetX MNXR101253

4. alpha-carotene hydroxylase (alpha-cryptoxanthin forming), EC 1.14.99
   alpha-Carotene + H+ + NADPH + O2 => alpha-Cryptoxanthin + H2O + NADP+  (thylakoid)
   Genes: GFH16362.1
   MetaNetX MNXR96720

5. cryptoxanthin hydroxylase, EC 1.14.99.45
   alpha-Cryptoxanthin + H+ + NADPH + O2 => H2O + Lutein + NADP+  (thylakoid)
   Genes: GFH16569.1 or GFH17396.1 or GFH17396.1 or GFH17396.1
   MetaNetX MNXR96955

6. lycopene cyclase (beta-carotene producing), EC 5.5.1.19
   gamma-Carotene <=> beta-Carotene  (thylakoid)
   Genes: GFH18887.1
   Rhea 32239; MetaNetX MNXR100063

7. beta-carotene hydroxylase
   beta-Carotene + H+ + NADPH + O2 <=> beta-Cryptoxanthin + H2O + NADP+  (thylakoid)
   Genes: GFH16569.1 or GFH17396.1 or GFH17396.1 or GFH17396.1
   MetaNetX MNXR96218

8. beta-Cryptoxanthin hydroxylase
   beta-Cryptoxanthin + H+ + NADPH + O2 <=> H2O + NADP+ + Zeaxanthin  (thylakoid)
   Genes: GFH16569.1 or GFH17396.1 or GFH17396.1 or GFH17396.1
   MetaNetX MNXR96219

9. antheraxanthin:ascorbate oxidoreductase, EC 1.23.5.1
   Antheraxanthin + Ascorbate <=> Dehydroascorbate + H2O + Zeaxanthin  (thylakoid)
   Rhea 21800; MetaNetX MNXR138052

10. violaxanthin:ascorbate oxidoreductase, EC 1.23.5.1
   Ascorbate + Violaxanthin <=> Antheraxanthin + Dehydroascorbate + H2O  (thylakoid)
   Rhea 15353; MetaNetX MNXR138919

11. antheraxanthin,NADH:oxygen oxidoreductase, EC 1.14.13.90
   Antheraxanthin + H+ + NADPH + O2 => H2O + NADP+ + Violaxanthin  (thylakoid)
   Genes: GFH20616.1
   MetaNetX MNXR95849

12. neoxanthin synthase, EC 5.3.99.9
   Violaxanthin <=> Neoxanthin  (thylakoid)
   Genes: GFH18887.1 or GFH18887.1
   Rhea 10128; MetaNetX MNXR101942

13. zeaxanthin,NADH:oxygen oxidoreductase, EC 1.14.13.90
   H+ + NADPH + O2 + Zeaxanthin => Antheraxanthin + H2O + NADP+  (thylakoid)
   Genes: GFH20616.1
   MetaNetX MNXR105273

14. beta-carotene ketolase
   beta-Carotene + O2 <=> Echinenone + H2O  (thylakoid)
   MetaNetX MNXR96221

15. lycopene cyclase (delta-carotene producing), EC 5.5.1.18
   Lycopene <=> delta-Carotene  (chloroplast)
   Genes: GFH18887.1
   MetaNetX MNXR101029

16. lycopene cyclase (alpha-carotene producing), EC 5.5.1.19
   delta-Carotene <=> alpha-Carotene  (chloroplast)
   Genes: GFH18887.1
   MetaNetX MNXR101028

17. lycopene cyclase (epsilon-carotene producing), EC 5.5.1.18
   delta-Carotene <=> epsilon-Carotene  (chloroplast)
   Genes: GFH18887.1
   MetaNetX MNXR101030

18. lycopene cyclase (gamma-carotene producing), EC 5.5.1.19
   Lycopene <=> gamma-Carotene  (chloroplast)
   Genes: GFH18887.1
   Rhea 32219; MetaNetX MNXR101031

19. 9-cis-violaxanthin synthesis
   Violaxanthin => 9-cis-violaxanthin  (cytoplasm)

20. 9-cis-violaxanthin dioxygenase
   O2 + 9-cis-violaxanthin => Xanthoxin + C25-Epoxy-apo-aldehyde  (cytoplasm)
   Genes: GFH10157.1

21. xanthoxin dehydrogenase
   NAD+ + Xanthoxin => H+ + NADH + Abscisic aldehyde  (cytoplasm)

22. abscisic-aldehyde oxidase
   H2O + O2 + Abscisic aldehyde => H+ + Hydrogen peroxide + Abscisate  (cytoplasm)

Subsystem: G_Carotenoid biosynthesis